EMBL GEMs Collinsella ihuae GD8: Citric Acid Cycle
Organism: Collinsella ihuae GD8
7 reactions and 8 genes.
The model file names no subsystems; reactions are grouped by the subsystem or pathway that their identifiers have in BiGG, VMH, KEGG or MetaCyc, so a group may be only a fragment of its pathway.

- Citrate ⇌ Isocitrate in the cytosol. Aconitase (EC 4.2.1.3), encoded by WP_066829616.1.
- Cis-Aconitate + H2O ⇌ Isocitrate in the cytosol. Aconitase (half-reaction B, Isocitrate hydro-lyase) (EC 4.2.1.3), encoded by WP_066829616.1.
- Citrate ⇌ Cis-Aconitate + H2O in the cytosol. Aconitase (half-reaction A, Citrate hydro-lyase) (EC 4.2.1.3), encoded by WP_066829616.1.
- Citrate → Acetate + Oxaloacetate in the cytosol. Citrate lyase (EC 4.1.3.6), encoded by (WP_066830523.1 and WP_066830526.1 and WP_066830528.1) or (WP_066830523.1 and WP_066830526.1 and WP_066830534.1) or (WP_066830526.1 and WP_066830528.1 and WP_066830531.1) or (WP_066830526.1 and WP_066830531.1 and WP_066830534.1).
- L-Malate + NAD+ ⇌ H+ + NADH + Oxaloacetate in the cytosol. Malate dehydrogenase (EC 1.1.1.37), encoded by WP_066833501.1 or WP_066833602.1.
- FADH2 + Fumarate → FAD + Succinate in the cytosol. FRD (EC 1.3.5.1), no gene assigned.
- ATP + CoA + Succinate ⇌ ADP + Phosphate + Succinyl-CoA in the cytosol. Succinyl-CoA synthetase (ADP-forming) (EC 6.2.1.5), no gene assigned.